Transport reactions in Homo sapiens (part 10 of 14)
Subsystem of ecModel_batch (SysBioChalmers/EnzymeConstrained_humanModels), a genome-scale metabolic model of Homo sapiens. It holds 3102 reactions and 323 genes.

2006. HMR 0253 (HMR_0253)
   ATP [cytosol] + H2O [cytosol] + stearate [cytosol] -> ADP [cytosol] + Pi [cytosol] + stearate [extracellular]
   Genes: ABCA1

2007. (arm) (arm_HMR_0248)
   stearate -> pmet_HMR_0248  (extracellular)
   Genes: SLC27A1 or SLC27A3 or FABP5 or SLC27A4

2008. (No1) (HMR_0248No1)
   0.0044803 prot_Q6PCB7 [extracellular] + pmet_HMR_0248 [extracellular] -> stearate [cytosol]
   Genes: SLC27A1

2009. (No2) (HMR_0248No2)
   0.0044803 prot_Q5K4L6 [extracellular] + pmet_HMR_0248 [extracellular] -> stearate [cytosol]
   Genes: SLC27A3

2010. (No3) (HMR_0248No3)
   0.0044803 prot_Q01469 [extracellular] + pmet_HMR_0248 [extracellular] -> stearate [cytosol]
   Genes: FABP5

2011. (No4) (HMR_0248No4)
   0.0044803 prot_Q6P1M0 [extracellular] + pmet_HMR_0248 [extracellular] -> stearate [cytosol]
   Genes: SLC27A4

2012. (arm) (arm_HMR_8941)
   Na+ + stearate -> pmet_HMR_8941  (extracellular)
   Genes: SLC27A1 or SLC27A3 or SLC27A4

2013. (No1) (HMR_8941No1)
   0.0044803 prot_Q6PCB7 [extracellular] + pmet_HMR_8941 [extracellular] -> Na+ [cytosol] + stearate [cytosol]
   Genes: SLC27A1

2014. (No2) (HMR_8941No2)
   0.0044803 prot_Q5K4L6 [extracellular] + pmet_HMR_8941 [extracellular] -> Na+ [cytosol] + stearate [cytosol]
   Genes: SLC27A3

2015. (No3) (HMR_8941No3)
   0.0044803 prot_Q6P1M0 [extracellular] + pmet_HMR_8941 [extracellular] -> Na+ [cytosol] + stearate [cytosol]
   Genes: SLC27A4

2016. HMR_0265
   ATP [cytosol] + H2O [cytosol] + oleate [cytosol] -> ADP [cytosol] + oleate [extracellular] + Pi [cytosol]
   Genes: ABCA1

2017. (arm) (arm_HMR_0262)
   oleate -> pmet_HMR_0262  (extracellular)
   Genes: SLC27A1 or SLC27A3 or FABP5 or SLC27A4

2018. (No1) (HMR_0262No1)
   4.6296e-05 prot_Q6PCB7 [extracellular] + pmet_HMR_0262 [extracellular] -> oleate [cytosol]
   Genes: SLC27A1

2019. ATP-Binding Cassette (ABC) Tcdb:3.A.1.211.1 (r1516), EC 1.3.3.6
   ATP [cytosol] + H2O [cytosol] + oleate [cytosol] -> ADP [cytosol] + H+ [cytosol] + oleate [extracellular] + Pi [cytosol]
   Genes: ABCA1

2020. (arm) (arm_HMR_8940)
   Na+ + oleate -> pmet_HMR_8940  (extracellular)
   Genes: SLC27A1 or SLC27A3 or SLC27A4

2021. (No1) (HMR_8940No1)
   4.6296e-05 prot_Q6PCB7 [extracellular] + pmet_HMR_8940 [extracellular] -> Na+ [cytosol] + oleate [cytosol]
   Genes: SLC27A1

2022. (No2) (HMR_8940No2)
   4.6296e-05 prot_Q5K4L6 [extracellular] + pmet_HMR_8940 [extracellular] -> Na+ [cytosol] + oleate [cytosol]
   Genes: SLC27A3

2023. (No3) (HMR_8940No3)
   4.6296e-05 prot_Q6P1M0 [extracellular] + pmet_HMR_8940 [extracellular] -> Na+ [cytosol] + oleate [cytosol]
   Genes: SLC27A4

2024. Uptake of Octadecenoate (No1) (OLEICFATPtcNo1)
   ATP [cytosol] + CoA [cytosol] + oleate [extracellular] + 4.6296e-05 prot_Q6P1M0 [extracellular] -> AMP [cytosol] + oleoyl-CoA [cytosol] + PPi [cytosol]
   Genes: SLC27A4

2025. Fatty Acid Intracellular Transport (ODECOAtx)
   oleoyl-CoA [cytosol] -> oleoyl-CoA [peroxisome]

2026. Fatty Acid Intracellular Transport (reversible) (ODECOAtx_REV)
   oleoyl-CoA [peroxisome] -> oleoyl-CoA [cytosol]

2027. (No2) (HMR_0262No2)
   4.6296e-05 prot_Q5K4L6 [extracellular] + pmet_HMR_0262 [extracellular] -> oleate [cytosol]
   Genes: SLC27A3

2028. (No3) (HMR_0262No3)
   4.6296e-05 prot_Q01469 [extracellular] + pmet_HMR_0262 [extracellular] -> oleate [cytosol]
   Genes: FABP5

2029. (No4) (HMR_0262No4)
   4.6296e-05 prot_Q6P1M0 [extracellular] + pmet_HMR_0262 [extracellular] -> oleate [cytosol]
   Genes: SLC27A4

2030. HMR 0281 (HMR_0281)
   ATP [cytosol] + H2O [cytosol] + nonadecylic acid [cytosol] -> ADP [cytosol] + nonadecylic acid [extracellular] + Pi [cytosol]
   Genes: ABCA1

2031. (arm) (arm_HMR_0278)
   nonadecylic acid -> pmet_HMR_0278  (extracellular)
   Genes: SLC27A1 or SLC27A3 or FABP5 or SLC27A4

2032. (No1) (HMR_0278No1)
   4.6296e-05 prot_Q6PCB7 [extracellular] + pmet_HMR_0278 [extracellular] -> nonadecylic acid [cytosol]
   Genes: SLC27A1

2033. (No2) (HMR_0278No2)
   4.6296e-05 prot_Q5K4L6 [extracellular] + pmet_HMR_0278 [extracellular] -> nonadecylic acid [cytosol]
   Genes: SLC27A3

2034. (No3) (HMR_0278No3)
   4.6296e-05 prot_Q01469 [extracellular] + pmet_HMR_0278 [extracellular] -> nonadecylic acid [cytosol]
   Genes: FABP5

2035. (No4) (HMR_0278No4)
   4.6296e-05 prot_Q6P1M0 [extracellular] + pmet_HMR_0278 [extracellular] -> nonadecylic acid [cytosol]
   Genes: SLC27A4

2036. HMR 0307 (HMR_0307)
   ATP [cytosol] + H2O [cytosol] + mead acid [cytosol] -> ADP [cytosol] + mead acid [extracellular] + Pi [cytosol]
   Genes: ABCA1

2037. (arm) (arm_HMR_0304)
   mead acid -> pmet_HMR_0304  (extracellular)
   Genes: SLC27A1 or SLC27A3 or FABP5 or SLC27A4

2038. (No1) (HMR_0304No1)
   4.6296e-05 prot_Q6PCB7 [extracellular] + pmet_HMR_0304 [extracellular] -> mead acid [cytosol]
   Genes: SLC27A1

2039. (No2) (HMR_0304No2)
   4.6296e-05 prot_Q5K4L6 [extracellular] + pmet_HMR_0304 [extracellular] -> mead acid [cytosol]
   Genes: SLC27A3

2040. (No3) (HMR_0304No3)
   4.6296e-05 prot_Q01469 [extracellular] + pmet_HMR_0304 [extracellular] -> mead acid [cytosol]
   Genes: FABP5

2041. (No4) (HMR_0304No4)
   4.6296e-05 prot_Q6P1M0 [extracellular] + pmet_HMR_0304 [extracellular] -> mead acid [cytosol]
   Genes: SLC27A4

2042. HMR 0329 (HMR_0329)
   ATP [cytosol] + H2O [cytosol] + tricosanoic acid [cytosol] -> ADP [cytosol] + Pi [cytosol] + tricosanoic acid [extracellular]
   Genes: ABCA1

2043. (arm) (arm_HMR_0326)
   tricosanoic acid -> pmet_HMR_0326  (extracellular)
   Genes: SLC27A1 or SLC27A3 or FABP5 or SLC27A4

2044. (No1) (HMR_0326No1)
   4.6296e-05 prot_Q6PCB7 [extracellular] + pmet_HMR_0326 [extracellular] -> tricosanoic acid [cytosol]
   Genes: SLC27A1

2045. (No2) (HMR_0326No2)
   4.6296e-05 prot_Q5K4L6 [extracellular] + pmet_HMR_0326 [extracellular] -> tricosanoic acid [cytosol]
   Genes: SLC27A3

2046. (No3) (HMR_0326No3)
   4.6296e-05 prot_Q01469 [extracellular] + pmet_HMR_0326 [extracellular] -> tricosanoic acid [cytosol]
   Genes: FABP5

2047. (No4) (HMR_0326No4)
   4.6296e-05 prot_Q6P1M0 [extracellular] + pmet_HMR_0326 [extracellular] -> tricosanoic acid [cytosol]
   Genes: SLC27A4

2048. HMR_0339
   ATP [cytosol] + H2O [cytosol] + nervonic acid [cytosol] -> ADP [cytosol] + nervonic acid [extracellular] + Pi [cytosol]
   Genes: ABCA1

2049. (arm) (arm_HMR_0336)
   nervonic acid -> pmet_HMR_0336  (extracellular)
   Genes: SLC27A1 or SLC27A3 or FABP5 or SLC27A4

2050. (No1) (HMR_0336No1)
   4.6296e-05 prot_Q6PCB7 [extracellular] + pmet_HMR_0336 [extracellular] -> nervonic acid [cytosol]
   Genes: SLC27A1

2051. (No2) (HMR_0336No2)
   4.6296e-05 prot_Q5K4L6 [extracellular] + pmet_HMR_0336 [extracellular] -> nervonic acid [cytosol]
   Genes: SLC27A3

2052. (No3) (HMR_0336No3)
   4.6296e-05 prot_Q01469 [extracellular] + pmet_HMR_0336 [extracellular] -> nervonic acid [cytosol]
   Genes: FABP5

2053. (No4) (HMR_0336No4)
   4.6296e-05 prot_Q6P1M0 [extracellular] + pmet_HMR_0336 [extracellular] -> nervonic acid [cytosol]
   Genes: SLC27A4

2054. (arm) (arm_HMR_8947)
   Na+ + nervonic acid -> pmet_HMR_8947  (extracellular)
   Genes: SLC27A1 or SLC27A3 or SLC27A4

2055. (No1) (HMR_8947No1)
   4.6296e-05 prot_Q6PCB7 [extracellular] + pmet_HMR_8947 [extracellular] -> Na+ [cytosol] + nervonic acid [cytosol]
   Genes: SLC27A1

2056. (No2) (HMR_8947No2)
   4.6296e-05 prot_Q5K4L6 [extracellular] + pmet_HMR_8947 [extracellular] -> Na+ [cytosol] + nervonic acid [cytosol]
   Genes: SLC27A3

2057. (No3) (HMR_8947No3)
   4.6296e-05 prot_Q6P1M0 [extracellular] + pmet_HMR_8947 [extracellular] -> Na+ [cytosol] + nervonic acid [cytosol]
   Genes: SLC27A4

2058. Transport of 15-Tetracosenoate, Diffusion (arm) (arm_NRVNCABCt)
   ATP [cytosol] + H2O [cytosol] + nervonic acid [extracellular] -> pmet_NRVNCABCt [cytosol]
   Genes: SLC27A5 or SLC27A1 or SLC27A3 or SLC27A4

2059. Transport of 15-Tetracosenoate, Diffusion (No1) (NRVNCABCtNo1)
   0.00017815 prot_Q9Y2P5 [extracellular] + pmet_NRVNCABCt [cytosol] -> ADP [cytosol] + H+ [cytosol] + nervonic acid [cytosol] + Pi [cytosol]
   Genes: SLC27A5

2060. Transport of 15-Tetracosenoate, Diffusion (No2) (NRVNCABCtNo2)
   4.6296e-05 prot_Q6PCB7 [extracellular] + pmet_NRVNCABCt [cytosol] -> ADP [cytosol] + H+ [cytosol] + nervonic acid [cytosol] + Pi [cytosol]
   Genes: SLC27A1

2061. Transport of 15-Tetracosenoate, Diffusion (No3) (NRVNCABCtNo3)
   4.6296e-05 prot_Q5K4L6 [extracellular] + pmet_NRVNCABCt [cytosol] -> ADP [cytosol] + H+ [cytosol] + nervonic acid [cytosol] + Pi [cytosol]
   Genes: SLC27A3

2062. Transport of 15-Tetracosenoate, Diffusion (No4) (NRVNCABCtNo4)
   4.6296e-05 prot_Q6P1M0 [extracellular] + pmet_NRVNCABCt [cytosol] -> ADP [cytosol] + H+ [cytosol] + nervonic acid [cytosol] + Pi [cytosol]
   Genes: SLC27A4

2063. HMR 0347 (HMR_0347)
   ATP [cytosol] + H2O [cytosol] + ximenic acid [cytosol] -> ADP [cytosol] + Pi [cytosol] + ximenic acid [extracellular]
   Genes: ABCA1

2064. (arm) (arm_HMR_0344)
   ximenic acid -> pmet_HMR_0344  (extracellular)
   Genes: SLC27A1 or SLC27A3 or FABP5 or SLC27A4

2065. (No1) (HMR_0344No1)
   4.6296e-05 prot_Q6PCB7 [extracellular] + pmet_HMR_0344 [extracellular] -> ximenic acid [cytosol]
   Genes: SLC27A1

2066. (No2) (HMR_0344No2)
   4.6296e-05 prot_Q5K4L6 [extracellular] + pmet_HMR_0344 [extracellular] -> ximenic acid [cytosol]
   Genes: SLC27A3

2067. (No3) (HMR_0344No3)
   4.6296e-05 prot_Q01469 [extracellular] + pmet_HMR_0344 [extracellular] -> ximenic acid [cytosol]
   Genes: FABP5

2068. (No4) (HMR_0344No4)
   4.6296e-05 prot_Q6P1M0 [extracellular] + pmet_HMR_0344 [extracellular] -> ximenic acid [cytosol]
   Genes: SLC27A4

2069. HMR_0351
   ATP [cytosol] + H2O [cytosol] + linolenate [cytosol] -> ADP [cytosol] + linolenate [extracellular] + Pi [cytosol]
   Genes: ABCA1

2070. (arm) (arm_HMR_0348)
   linolenate -> pmet_HMR_0348  (extracellular)
   Genes: SLC27A1 or SLC27A3 or FABP5 or SLC27A4

2071. (No1) (HMR_0348No1)
   4.6296e-05 prot_Q6PCB7 [extracellular] + pmet_HMR_0348 [extracellular] -> linolenate [cytosol]
   Genes: SLC27A1

2072. ATP-Binding Cassette (ABC) Tcdb:3.A.1.211.1 (r1521)
   ATP [cytosol] + H2O [cytosol] + linolenate [cytosol] -> ADP [cytosol] + H+ [cytosol] + linolenate [extracellular] + Pi [cytosol]
   Genes: ABCA1

2073. (No2) (HMR_0348No2)
   4.6296e-05 prot_Q5K4L6 [extracellular] + pmet_HMR_0348 [extracellular] -> linolenate [cytosol]
   Genes: SLC27A3

2074. (No3) (HMR_0348No3)
   4.6296e-05 prot_Q01469 [extracellular] + pmet_HMR_0348 [extracellular] -> linolenate [cytosol]
   Genes: FABP5

2075. (No4) (HMR_0348No4)
   4.6296e-05 prot_Q6P1M0 [extracellular] + pmet_HMR_0348 [extracellular] -> linolenate [cytosol]
   Genes: SLC27A4

2076. HMR_0355
   ATP [cytosol] + H2O [cytosol] + stearidonic acid [cytosol] -> ADP [cytosol] + Pi [cytosol] + stearidonic acid [extracellular]
   Genes: ABCA1

2077. (arm) (arm_HMR_0352)
   stearidonic acid -> pmet_HMR_0352  (extracellular)
   Genes: SLC27A1 or SLC27A3 or FABP5 or SLC27A4

2078. (No1) (HMR_0352No1)
   4.6296e-05 prot_Q6PCB7 [extracellular] + pmet_HMR_0352 [extracellular] -> stearidonic acid [cytosol]
   Genes: SLC27A1

2079. ATP-Binding Cassette (ABC) Tcdb:3.A.1.211.1 (r1517), EC 1.3.3.6
   ATP [cytosol] + H2O [cytosol] + stearidonic acid [cytosol] -> ADP [cytosol] + H+ [cytosol] + Pi [cytosol] + stearidonic acid [extracellular]
   Genes: ABCA1

2080. (No2) (HMR_0352No2)
   4.6296e-05 prot_Q5K4L6 [extracellular] + pmet_HMR_0352 [extracellular] -> stearidonic acid [cytosol]
   Genes: SLC27A3

2081. (No3) (HMR_0352No3)
   4.6296e-05 prot_Q01469 [extracellular] + pmet_HMR_0352 [extracellular] -> stearidonic acid [cytosol]
   Genes: FABP5

2082. (No4) (HMR_0352No4)
   4.6296e-05 prot_Q6P1M0 [extracellular] + pmet_HMR_0352 [extracellular] -> stearidonic acid [cytosol]
   Genes: SLC27A4

2083. HMR 0359 (HMR_0359)
   ATP [cytosol] + H2O [cytosol] + omega-3-arachidonic acid [cytosol] -> ADP [cytosol] + omega-3-arachidonic acid [extracellular] + Pi [cytosol]
   Genes: ABCA1

2084. (arm) (arm_HMR_0356)
   omega-3-arachidonic acid -> pmet_HMR_0356  (extracellular)
   Genes: SLC27A1 or SLC27A3 or FABP5 or SLC27A4

2085. (No1) (HMR_0356No1)
   4.6296e-05 prot_Q6PCB7 [extracellular] + pmet_HMR_0356 [extracellular] -> omega-3-arachidonic acid [cytosol]
   Genes: SLC27A1

2086. (No2) (HMR_0356No2)
   4.6296e-05 prot_Q5K4L6 [extracellular] + pmet_HMR_0356 [extracellular] -> omega-3-arachidonic acid [cytosol]
   Genes: SLC27A3

2087. (No3) (HMR_0356No3)
   4.6296e-05 prot_Q01469 [extracellular] + pmet_HMR_0356 [extracellular] -> omega-3-arachidonic acid [cytosol]
   Genes: FABP5

2088. (No4) (HMR_0356No4)
   4.6296e-05 prot_Q6P1M0 [extracellular] + pmet_HMR_0356 [extracellular] -> omega-3-arachidonic acid [cytosol]
   Genes: SLC27A4

2089. HMR_0399
   ATP [cytosol] + H2O [cytosol] + linoleate [cytosol] -> ADP [cytosol] + linoleate [extracellular] + Pi [cytosol]
   Genes: ABCA1

2090. (arm) (arm_HMR_0396)
   linoleate -> pmet_HMR_0396  (extracellular)
   Genes: SLC27A1 or SLC27A3 or FABP5 or SLC27A4

2091. (No1) (HMR_0396No1)
   4.6296e-05 prot_Q6PCB7 [extracellular] + pmet_HMR_0396 [extracellular] -> linoleate [cytosol]
   Genes: SLC27A1

2092. ATP-Binding Cassette (ABC) Tcdb:3.A.1.211.1 (r1518), EC 1.3.3.6
   ATP [cytosol] + H2O [cytosol] + linoleate [cytosol] -> ADP [cytosol] + H+ [cytosol] + linoleate [extracellular] + Pi [cytosol]
   Genes: ABCA1

2093. Uptake of Linoleic Acid (No1) (LINOFATPtcNo1)
   ATP [cytosol] + CoA [cytosol] + linoleate [extracellular] + 4.6296e-05 prot_Q6P1M0 [extracellular] -> AMP [cytosol] + linoleoyl-CoA [cytosol] + PPi [cytosol]
   Genes: SLC27A4

2094. HMR_3013
   ATP [cytosol] + H2O [cytosol] + linoleoyl-CoA [cytosol] -> ADP [cytosol] + linoleoyl-CoA [peroxisome] + Pi [cytosol]
   Genes: IDH3G or PDZD4 or ABCD1 or SLC6A8 or SSR4 or BCAP31 or PLXNB3 or L1CAM

2095. ATP-Binding Cassette (ABC) Tcdb:3.A.1.203.3 (r2502)
   ATP [cytosol] + H2O [cytosol] + linoleoyl-CoA [cytosol] -> ADP [cytosol] + H+ [cytosol] + linoleoyl-CoA [peroxisome] + Pi [cytosol]
   Genes: ABCD1

2096. (No2) (HMR_0396No2)
   4.6296e-05 prot_Q5K4L6 [extracellular] + pmet_HMR_0396 [extracellular] -> linoleate [cytosol]
   Genes: SLC27A3

2097. (No3) (HMR_0396No3)
   4.6296e-05 prot_Q01469 [extracellular] + pmet_HMR_0396 [extracellular] -> linoleate [cytosol]
   Genes: FABP5

2098. (No4) (HMR_0396No4)
   4.6296e-05 prot_Q6P1M0 [extracellular] + pmet_HMR_0396 [extracellular] -> linoleate [cytosol]
   Genes: SLC27A4

2099. HMR 0770 (HMR_0770)
   glucosylceramide pool [cytosol] -> glucosylceramide pool [extracellular]
   Genes: GLTP

2100. (reversible) (HMR_0770_REV)
   glucosylceramide pool [extracellular] -> glucosylceramide pool [cytosol]
   Genes: GLTP

2101. HMR 0769 (HMR_0769)
   glucosylceramide pool [cytosol] -> glucosylceramide pool [lysosome]

2102. (reversible) (HMR_0769_REV)
   glucosylceramide pool [lysosome] -> glucosylceramide pool [cytosol]

2103. HMR_8146
   glucosylceramide pool [cytosol] -> glucosylceramide pool [Golgi apparatus]
   Genes: CERT1

2104. (reversible) (HMR_8146_REV)
   glucosylceramide pool [Golgi apparatus] -> glucosylceramide pool [cytosol]
   Genes: CERT1

2105. HMR_0768
   glucosylceramide pool [cytosol] -> glucosylceramide pool [endoplasmic reticulum]
   Genes: CERT1

2106. HMR_1911
   ATP [cytosol] + cholesterol [cytosol] + H2O [cytosol] -> ADP [cytosol] + cholesterol [extracellular] + Pi [cytosol]
   Genes: ABCA1

2107. HMR_3959
   O2- [cytosol] -> O2- [extracellular]

2108. (reversible) (HMR_3959_REV)
   O2- [extracellular] -> O2- [cytosol]

2109. HMR_8411
   O2- [cytosol] -> O2- [mitochondria]

2110. (reversible) (HMR_8411_REV)
   O2- [mitochondria] -> O2- [cytosol]

2111. HMR_8414
   O2- [cytosol] -> O2- [peroxisome]

2112. (reversible) (HMR_8414_REV)
   O2- [peroxisome] -> O2- [cytosol]

2113. HMR_8412
   O2- [cytosol] -> O2- [nucleus]

2114. (reversible) (HMR_8412_REV)
   O2- [nucleus] -> O2- [cytosol]

2115. HMR_4321
   fructose [cytosol] -> fructose [extracellular]
   Genes: SLC2A11 or SLC2A8

2116. (reversible) (HMR_4321_REV)
   fructose [extracellular] -> fructose [cytosol]
   Genes: SLC2A11 or SLC2A8

2117. HMR_4858
   galactose [cytosol] -> galactose [extracellular]
   Genes: SLC2A1 or SLC2A8

2118. (reversible) (HMR_4858_REV)
   galactose [extracellular] -> galactose [cytosol]
   Genes: SLC2A1 or SLC2A8

2119. HMR_4861
   inositol [cytosol] -> inositol [extracellular]
   Genes: SLC2A13

2120. HMR_9611
   H+ [extracellular] + inositol [extracellular] -> H+ [cytosol] + inositol [cytosol]
   Genes: SLC2A13

2121. HMR_4860
   inositol [cytosol] -> inositol [endoplasmic reticulum]

2122. (reversible) (HMR_4861_REV)
   inositol [extracellular] -> inositol [cytosol]
   Genes: SLC2A13

2123. HMR_4947
   UTP [cytosol] -> UTP [extracellular]

2124. (reversible) (HMR_4947_REV)
   UTP [extracellular] -> UTP [cytosol]

2125. (arm) (arm_HMR_7796)
   UTP -> pmet_HMR_7796  (cytosol)
   Genes: (NUP160 and NUP133 and NUP37 and NUP98 and NUP107 and NUP43 and NUP85) or NUP50 or NUP188 or NUP93 or NUP88 or NUP155 or NUP153 or NUP214 or NUP210 or NUP42 or NUP54 or NUP58 or RANBP2 or NUP205 or NUP35 or NUP62 or LENG9

2126. (No1) (HMR_7796No1)
   pmet_HMR_7796 [cytosol] + 7.0146e-10 prot_P52948 [extracellular] + 7.0146e-10 prot_P57740 [extracellular] + 7.0146e-10 prot_Q12769 [extracellular] + 7.0146e-10 prot_Q8NFH3 [extracellular] + 7.0146e-10 prot_Q8NFH4 [extracellular] + 7.0146e-10 prot_Q8WUM0 [extracellular] + 7.0146e-10 prot_Q9BW27 [extracellular] -> UTP [nucleus]
   Genes: NUP160 and NUP133 and NUP37 and NUP98 and NUP107 and NUP43 and NUP85

2127. (reversible) (arm) (arm_HMR_7796_REV)
   UTP -> pmet_HMR_7796_REV  (nucleus)
   Genes: (NUP160 and NUP133 and NUP37 and NUP98 and NUP107 and NUP43 and NUP85) or NUP50 or NUP188 or NUP93 or NUP88 or NUP155 or NUP153 or NUP214 or NUP210 or NUP42 or NUP54 or NUP58 or RANBP2 or NUP205 or NUP35 or NUP62 or LENG9

2128. (reversible) (No1) (HMR_7796_REVNo1)
   7.0146e-10 prot_P52948 [extracellular] + 7.0146e-10 prot_P57740 [extracellular] + 7.0146e-10 prot_Q12769 [extracellular] + 7.0146e-10 prot_Q8NFH3 [extracellular] + 7.0146e-10 prot_Q8NFH4 [extracellular] + 7.0146e-10 prot_Q8WUM0 [extracellular] + 7.0146e-10 prot_Q9BW27 [extracellular] + pmet_HMR_7796_REV [nucleus] -> UTP [cytosol]
   Genes: NUP160 and NUP133 and NUP37 and NUP98 and NUP107 and NUP43 and NUP85

2129. (reversible) (No2) (HMR_7796_REVNo2)
   7.0146e-10 prot_Q9UKX7 [extracellular] + pmet_HMR_7796_REV [nucleus] -> UTP [cytosol]
   Genes: NUP50

2130. (reversible) (No3) (HMR_7796_REVNo3)
   7.0146e-10 prot_Q5SRE5 [extracellular] + pmet_HMR_7796_REV [nucleus] -> UTP [cytosol]
   Genes: NUP188

2131. (reversible) (No4) (HMR_7796_REVNo4)
   7.0146e-10 prot_Q8N1F7 [extracellular] + pmet_HMR_7796_REV [nucleus] -> UTP [cytosol]
   Genes: NUP93

2132. (reversible) (No5) (HMR_7796_REVNo5)
   7.0146e-10 prot_Q99567 [extracellular] + pmet_HMR_7796_REV [nucleus] -> UTP [cytosol]
   Genes: NUP88

2133. (reversible) (No6) (HMR_7796_REVNo6)
   7.0146e-10 prot_O75694 [extracellular] + pmet_HMR_7796_REV [nucleus] -> UTP [cytosol]
   Genes: NUP155

2134. (reversible) (No7) (HMR_7796_REVNo7)
   7.0146e-10 prot_P49790 [extracellular] + pmet_HMR_7796_REV [nucleus] -> UTP [cytosol]
   Genes: NUP153

2135. (reversible) (No8) (HMR_7796_REVNo8)
   7.0146e-10 prot_P35658 [extracellular] + pmet_HMR_7796_REV [nucleus] -> UTP [cytosol]
   Genes: NUP214

2136. (reversible) (No9) (HMR_7796_REVNo9)
   7.0146e-10 prot_Q8TEM1 [extracellular] + pmet_HMR_7796_REV [nucleus] -> UTP [cytosol]
   Genes: NUP210

2137. (reversible) (No10) (HMR_7796_REVNo10)
   7.0146e-10 prot_O15504 [extracellular] + pmet_HMR_7796_REV [nucleus] -> UTP [cytosol]
   Genes: NUP42

2138. (reversible) (No11) (HMR_7796_REVNo11)
   7.0146e-10 prot_Q7Z3B4 [extracellular] + pmet_HMR_7796_REV [nucleus] -> UTP [cytosol]
   Genes: NUP54

2139. (reversible) (No12) (HMR_7796_REVNo12)
   7.0146e-10 prot_Q9BVL2 [extracellular] + pmet_HMR_7796_REV [nucleus] -> UTP [cytosol]
   Genes: NUP58

2140. (reversible) (No13) (HMR_7796_REVNo13)
   1.4245e-05 prot_P49792 [extracellular] + pmet_HMR_7796_REV [nucleus] -> UTP [cytosol]
   Genes: RANBP2

2141. (reversible) (No14) (HMR_7796_REVNo14)
   7.0146e-10 prot_Q92621 [extracellular] + pmet_HMR_7796_REV [nucleus] -> UTP [cytosol]
   Genes: NUP205

2142. (reversible) (No15) (HMR_7796_REVNo15)
   7.0146e-10 prot_Q8NFH5 [extracellular] + pmet_HMR_7796_REV [nucleus] -> UTP [cytosol]
   Genes: NUP35

2143. (reversible) (No16) (HMR_7796_REVNo16)
   7.0146e-10 prot_P37198 [extracellular] + pmet_HMR_7796_REV [nucleus] -> UTP [cytosol]
   Genes: NUP62

2144. (No2) (HMR_7796No2)
   pmet_HMR_7796 [cytosol] + 7.0146e-10 prot_Q9UKX7 [extracellular] -> UTP [nucleus]
   Genes: NUP50

2145. (No3) (HMR_7796No3)
   pmet_HMR_7796 [cytosol] + 7.0146e-10 prot_Q5SRE5 [extracellular] -> UTP [nucleus]
   Genes: NUP188

2146. (No4) (HMR_7796No4)
   pmet_HMR_7796 [cytosol] + 7.0146e-10 prot_Q8N1F7 [extracellular] -> UTP [nucleus]
   Genes: NUP93

2147. (No5) (HMR_7796No5)
   pmet_HMR_7796 [cytosol] + 7.0146e-10 prot_Q99567 [extracellular] -> UTP [nucleus]
   Genes: NUP88

2148. (No6) (HMR_7796No6)
   pmet_HMR_7796 [cytosol] + 7.0146e-10 prot_O75694 [extracellular] -> UTP [nucleus]
   Genes: NUP155

2149. (No7) (HMR_7796No7)
   pmet_HMR_7796 [cytosol] + 7.0146e-10 prot_P49790 [extracellular] -> UTP [nucleus]
   Genes: NUP153

2150. (No8) (HMR_7796No8)
   pmet_HMR_7796 [cytosol] + 7.0146e-10 prot_P35658 [extracellular] -> UTP [nucleus]
   Genes: NUP214

2151. (No9) (HMR_7796No9)
   pmet_HMR_7796 [cytosol] + 7.0146e-10 prot_Q8TEM1 [extracellular] -> UTP [nucleus]
   Genes: NUP210

2152. (No10) (HMR_7796No10)
   pmet_HMR_7796 [cytosol] + 7.0146e-10 prot_O15504 [extracellular] -> UTP [nucleus]
   Genes: NUP42

2153. (No11) (HMR_7796No11)
   pmet_HMR_7796 [cytosol] + 7.0146e-10 prot_Q7Z3B4 [extracellular] -> UTP [nucleus]
   Genes: NUP54

2154. (No12) (HMR_7796No12)
   pmet_HMR_7796 [cytosol] + 7.0146e-10 prot_Q9BVL2 [extracellular] -> UTP [nucleus]
   Genes: NUP58

2155. (No13) (HMR_7796No13)
   pmet_HMR_7796 [cytosol] + 1.4245e-05 prot_P49792 [extracellular] -> UTP [nucleus]
   Genes: RANBP2

2156. (No14) (HMR_7796No14)
   pmet_HMR_7796 [cytosol] + 7.0146e-10 prot_Q92621 [extracellular] -> UTP [nucleus]
   Genes: NUP205

2157. (No15) (HMR_7796No15)
   pmet_HMR_7796 [cytosol] + 7.0146e-10 prot_Q8NFH5 [extracellular] -> UTP [nucleus]
   Genes: NUP35

2158. (No16) (HMR_7796No16)
   pmet_HMR_7796 [cytosol] + 7.0146e-10 prot_P37198 [extracellular] -> UTP [nucleus]
   Genes: NUP62

2159. HMR_4954
   choline [cytosol] -> choline [extracellular]
   Genes: SLC44A1 or SLC44A2 or SLC22A5

2160. (reversible) (HMR_4954_REV)
   choline [extracellular] -> choline [cytosol]
   Genes: SLC44A1 or SLC44A2 or SLC22A5

2161. HMR_4992
   creatine [cytosol] -> creatine [extracellular]
   Genes: SLC6A8

2162. HMR_8429
   creatine [extracellular] + 2 Na+ [extracellular] -> creatine [cytosol] + 2 Na+ [cytosol]
   Genes: SLC6A8

2163. (reversible) (HMR_4992_REV)
   creatine [extracellular] -> creatine [cytosol]
   Genes: SLC6A8

2164. HMR_4999
   histamine [cytosol] -> histamine [extracellular]
   Genes: SLC22A1

2165. (reversible) (HMR_4999_REV)
   histamine [extracellular] -> histamine [cytosol]
   Genes: SLC22A1

2166. HMR_7633
   2 ATP [cytosol] + 2 H2O [cytosol] + 3 histamine [cytosol] -> 2 ADP [cytosol] + 3 histamine [extracellular] + 2 Pi [cytosol]
   Genes: SLC18A2

2167. Histamine Secretion via Secretory Vesicle (ATP Driven) (HISTAVESSEC), EC 2.7.1.1
   ATP [cytosol] + H2O [cytosol] + histamine [cytosol] -> ADP [cytosol] + H+ [cytosol] + histamine [extracellular] + Pi [cytosol]
   Genes: SLC18A2

2168. HMR_5000
   ethanol [cytosol] -> ethanol [extracellular]

2169. (reversible) (HMR_5000_REV)
   ethanol [extracellular] -> ethanol [cytosol]

2170. HMR_8756
   ethanol [cytosol] -> ethanol [peroxisome]

2171. (reversible) (HMR_8756_REV)
   ethanol [peroxisome] -> ethanol [cytosol]

2172. HMR_5003
   cytidine [cytosol] -> cytidine [extracellular]
   Genes: SLC29A1

2173. (reversible) (HMR_5003_REV)
   cytidine [extracellular] -> cytidine [cytosol]
   Genes: SLC29A1

2174. HMR_7722
   cytidine [cytosol] -> cytidine [lysosome]
   Genes: SLC29A3

2175. (reversible) (HMR_7722_REV)
   cytidine [lysosome] -> cytidine [cytosol]
   Genes: SLC29A3

2176. HMR_5008
   deoxyuridine [cytosol] -> deoxyuridine [extracellular]
   Genes: SLC29A1

2177. (reversible) (HMR_5008_REV)
   deoxyuridine [extracellular] -> deoxyuridine [cytosol]
   Genes: SLC29A1

2178. HMR_5010
   pyridoxamine [cytosol] -> pyridoxamine [extracellular]

2179. (reversible) (HMR_5010_REV)
   pyridoxamine [extracellular] -> pyridoxamine [cytosol]

2180. HMR_5029
   glucose [cytosol] -> glucose [extracellular]
   Genes: SLC2A1 or SLC2A11 or SLC2A8 or SLC2A6

2181. (reversible) (HMR_5029_REV)
   glucose [extracellular] -> glucose [cytosol]
   Genes: SLC2A1 or SLC2A11 or SLC2A8 or SLC2A6

2182. HMR_7675
   glucose [cytosol] -> glucose [Golgi apparatus]
   Genes: SLC2A1

2183. (reversible) (HMR_7675_REV)
   glucose [Golgi apparatus] -> glucose [cytosol]
   Genes: SLC2A1

2184. HMR_5027
   glucose [cytosol] -> glucose [endoplasmic reticulum]
   Genes: SLC2A1

2185. (reversible) (HMR_5027_REV)
   glucose [endoplasmic reticulum] -> glucose [cytosol]
   Genes: SLC2A1

2186. HMR_5032
   adenosine [cytosol] -> adenosine [extracellular]
   Genes: SLC29A1 or SLC29A4

2187. Adenosine Transport Cnt3 (ADNCNT3tc)
   adenosine [extracellular] + H+ [extracellular] -> adenosine [cytosol] + H+ [cytosol]
   Genes: SLC29A4

2188. HMR_5031
   adenosine [cytosol] -> adenosine [mitochondria]
   Genes: SLC29A1

2189. (reversible) (HMR_5031_REV)
   adenosine [mitochondria] -> adenosine [cytosol]
   Genes: SLC29A1

2190. HMR_7714
   adenosine [cytosol] -> adenosine [lysosome]
   Genes: SLC29A3

2191. (reversible) (HMR_7714_REV)
   adenosine [lysosome] -> adenosine [cytosol]
   Genes: SLC29A3

2192. Adenosine Transport Cnt3 (reversible) (ADNCNT3tc_REV)
   adenosine [cytosol] + H+ [cytosol] -> adenosine [extracellular] + H+ [extracellular]
   Genes: SLC29A4

2193. (reversible) (HMR_5032_REV)
   adenosine [extracellular] -> adenosine [cytosol]
   Genes: SLC29A1 or SLC29A4

2194. (No1) (HMR_4844No1)
   adenosine [cytosol] + inosine [extracellular] + 6.6138e-11 prot_P49327 [extracellular] -> adenosine [extracellular] + inosine [cytosol]
   Genes: FASN

2195. (reversible) (No1) (HMR_4844_REVNo1)
   adenosine [extracellular] + inosine [cytosol] + 6.6138e-11 prot_P49327 [extracellular] -> adenosine [cytosol] + inosine [extracellular]
   Genes: FASN

2196. (reversible) (HMR_5042_REV)
   inosine [extracellular] -> inosine [cytosol]
   Genes: SLC29A1

2197. HMR_5042
   inosine [cytosol] -> inosine [extracellular]
   Genes: SLC29A1

2198. HMR_5034
   thymidine [cytosol] -> thymidine [extracellular]
   Genes: SLC29A1

2199. (reversible) (HMR_5034_REV)
   thymidine [extracellular] -> thymidine [cytosol]
   Genes: SLC29A1

2200. HMR_5033
   thymidine [cytosol] -> thymidine [mitochondria]
   Genes: SLC29A1

2201. (reversible) (HMR_5033_REV)
   thymidine [mitochondria] -> thymidine [cytosol]
   Genes: SLC29A1

2202. HMR_7726
   thymidine [cytosol] -> thymidine [lysosome]
   Genes: SLC29A3

2203. (reversible) (HMR_7726_REV)
   thymidine [lysosome] -> thymidine [cytosol]
   Genes: SLC29A3

2204. HMR_5035
   uridine [cytosol] -> uridine [extracellular]
   Genes: SLC29A1

2205. (reversible) (HMR_5035_REV)
   uridine [extracellular] -> uridine [cytosol]
   Genes: SLC29A1

2206. HMR_7719
   uridine [cytosol] -> uridine [mitochondria]
   Genes: SLC29A1

2207. (reversible) (HMR_7719_REV)
   uridine [mitochondria] -> uridine [cytosol]
   Genes: SLC29A1

2208. HMR_7718
   uridine [cytosol] -> uridine [lysosome]
   Genes: SLC29A3

2209. (reversible) (HMR_7718_REV)
   uridine [lysosome] -> uridine [cytosol]
   Genes: SLC29A3

2210. HMR_5206
   apoA1 [cytosol] -> apoA1 [extracellular]

2211. HMR_5204
   apoA1 [extracellular] -> apoA1 [lysosome]

2212. (reversible) (HMR_5206_REV)
   apoA1 [extracellular] -> apoA1 [cytosol]

2213. HMR_5296
   methanol [cytosol] -> methanol [extracellular]

2214. (reversible) (HMR_5296_REV)
   methanol [extracellular] -> methanol [cytosol]

2215. HMR_8753
   methanol [cytosol] -> methanol [lysosome]

2216. (reversible) (HMR_8753_REV)
   methanol [lysosome] -> methanol [cytosol]

2217. HMR_5989
   H+ [extracellular] + zinc [extracellular] -> H+ [cytosol] + zinc [cytosol]
   Genes: SLC7A6 or SLC39A14 or SLC11A2 or SLC39A8 or SLC39A6 or SLC39A3 or SLC39A1 or SLC39A4 or SLC39A10

2218. HMR_6370
   zinc [cytosol] -> zinc [extracellular]
   Genes: SLC30A1

2219. HMR_6059
   H+ [extracellular] + thiamin [extracellular] -> H+ [cytosol] + thiamin [cytosol]
   Genes: SLC19A2

2220. Thiamine Transport in via Proton Antiport (reversible) (THMt3_REV)
   H+ [extracellular] + thiamin [cytosol] -> H+ [cytosol] + thiamin [extracellular]
   Genes: SLC19A2

2221. Thiamine Transport in via Proton Antiport (THMt3)
   H+ [cytosol] + thiamin [extracellular] -> H+ [extracellular] + thiamin [cytosol]
   Genes: SLC19A2

2222. HMR_6241
   noradrenaline [cytosol] -> noradrenaline [extracellular]
   Genes: SLC29A4

2223. (reversible) (HMR_6241_REV)
   noradrenaline [extracellular] -> noradrenaline [cytosol]
   Genes: SLC29A4

2224. HMR_7637
   2 ATP [cytosol] + 2 H2O [cytosol] + 3 noradrenaline [cytosol] -> 2 ADP [cytosol] + 3 noradrenaline [extracellular] + 2 Pi [cytosol]
   Genes: SLC18A2

2225. Secretion of Noradrenaline  via Secretory Vesicle (ATP Driven) (NRPPHRVESSEC), EC 2.7.7.18
   ATP [cytosol] + H2O [cytosol] + noradrenaline [cytosol] -> ADP [cytosol] + H+ [cytosol] + noradrenaline [extracellular] + Pi [cytosol]
   Genes: SLC18A2

2226. HMR_6243
   serotonin [cytosol] -> serotonin [extracellular]
   Genes: SLC29A4

2227. Serotonin Transport by Ent4 (SRTNENT4tc)
   H+ [extracellular] + serotonin [extracellular] -> H+ [cytosol] + serotonin [cytosol]
   Genes: SLC29A4

2228. Serotonin Transport by Ent4 (reversible) (SRTNENT4tc_REV)
   H+ [cytosol] + serotonin [cytosol] -> H+ [extracellular] + serotonin [extracellular]
   Genes: SLC29A4

2229. (reversible) (HMR_6243_REV)
   serotonin [extracellular] -> serotonin [cytosol]
   Genes: SLC29A4

2230. HMR_6247
   prostaglandin F2alpha [extracellular] -> prostaglandin F2alpha [cytosol]
   Genes: SLCO2A1

2231. HMR_6257
   reverse triiodthyronine [cytosol] -> reverse triiodthyronine [extracellular]
   Genes: SLCO4A1

2232. (reversible) (HMR_6257_REV)
   reverse triiodthyronine [extracellular] -> reverse triiodthyronine [cytosol]
   Genes: SLCO4A1

2233. HMR_6266
   prostaglandin D2 [extracellular] -> prostaglandin D2 [cytosol]
   Genes: SLCO2A1

2234. HMR_6366
   deoxyguanosine [cytosol] -> deoxyguanosine [extracellular]
   Genes: SLC29A1

2235. (reversible) (HMR_6366_REV)
   deoxyguanosine [extracellular] -> deoxyguanosine [cytosol]
   Genes: SLC29A1

2236. HMR_4997
   deoxyguanosine [cytosol] -> deoxyguanosine [mitochondria]
   Genes: SLC29A1

2237. HMR_6367
   deoxyadenosine [cytosol] -> deoxyadenosine [extracellular]
   Genes: SLC29A1

2238. (reversible) (HMR_6367_REV)
   deoxyadenosine [extracellular] -> deoxyadenosine [cytosol]
   Genes: SLC29A1

2239. HMR_6368
   deoxycytidine [cytosol] -> deoxycytidine [extracellular]
   Genes: SLC29A1

2240. (reversible) (HMR_6368_REV)
   deoxycytidine [extracellular] -> deoxycytidine [cytosol]
   Genes: SLC29A1

2241. HMR_8475
   deoxycytidine [cytosol] -> deoxycytidine [mitochondria]
   Genes: SLC29A1

2242. (reversible) (HMR_8475_REV)
   deoxycytidine [mitochondria] -> deoxycytidine [cytosol]
   Genes: SLC29A1

2243. HMR 8476 (HMR_8476)
   deoxycytidine [cytosol] -> deoxycytidine [nucleus]
   Genes: SLC29A1

2244. (reversible) (HMR_8476_REV)
   deoxycytidine [nucleus] -> deoxycytidine [cytosol]
   Genes: SLC29A1

2245. HMR_6424
   alpha-tocotrienol [cytosol] -> alpha-tocotrienol [extracellular]

2246. (reversible) (HMR_6424_REV)
   alpha-tocotrienol [extracellular] -> alpha-tocotrienol [cytosol]

2247. HMR_6462
   gamma-tocopherol [cytosol] -> gamma-tocopherol [extracellular]

2248. (reversible) (HMR_6462_REV)
   gamma-tocopherol [extracellular] -> gamma-tocopherol [cytosol]

2249. HMR_6474
   alpha-tocopherol [cytosol] -> alpha-tocopherol [extracellular]
   Genes: NPC1L1 and SCARB1

2250. (reversible) (HMR_6474_REV)
   alpha-tocopherol [extracellular] -> alpha-tocopherol [cytosol]
   Genes: NPC1L1 and SCARB1

2251. Efflux of Alpha-Tocopherol into the Lyphatics in Chylomicrons (VITEtl)
   alpha-tocopherol [cytosol] + ATP [cytosol] + H2O [cytosol] -> ADP [cytosol] + alpha-tocopherol [extracellular] + H+ [cytosol] + Pi [cytosol]
   Genes: ABCA1

2252. HMR_6516
   hydrogen-cyanide [cytosol] -> hydrogen-cyanide [extracellular]

2253. (reversible) (HMR_6516_REV)
   hydrogen-cyanide [extracellular] -> hydrogen-cyanide [cytosol]

2254. HMR_6732
   dopamine [cytosol] -> dopamine [extracellular]
   Genes: SLC29A4

2255. Dopa Transport by Ent4 (DOPAENT4tc)
   dopamine [extracellular] + H+ [extracellular] -> dopamine [cytosol] + H+ [cytosol]
   Genes: SLC29A4

2256. HMR_7636
   2 ATP [cytosol] + 3 dopamine [cytosol] + 2 H2O [cytosol] -> 2 ADP [cytosol] + 3 dopamine [extracellular] + 2 Pi [cytosol]
   Genes: SLC18A2

2257. (reversible) (HMR_6732_REV)
   dopamine [extracellular] -> dopamine [cytosol]
   Genes: SLC29A4

2258. Secretion of Dopamine via Secretory Vesicle (ATP Driven) (DOPAVESSEC), EC 2.1.1.6
   ATP [cytosol] + dopamine [cytosol] + H2O [cytosol] -> ADP [cytosol] + dopamine [extracellular] + H+ [cytosol] + Pi [cytosol]
   Genes: SLC18A2

2259. Dopa Transport by Ent4 (reversible) (DOPAENT4tc_REV)
   dopamine [cytosol] + H+ [cytosol] -> dopamine [extracellular] + H+ [extracellular]
   Genes: SLC29A4

2260. HMR_7630
   Ca2+ [cytosol] + 3 Na+ [extracellular] -> Ca2+ [extracellular] + 3 Na+ [cytosol]
   Genes: SLC8A1

2261. Na+/Ca2+-NH4+ Antiport (NCNt)
   Ca2+ [extracellular] + 4 Na+ [cytosol] + NH4+ [extracellular] -> Ca2+ [cytosol] + 4 Na+ [extracellular] + NH4+ [cytosol]
   Genes: SLC24A1

2262. HMR_7631
   Ca2+ [cytosol] + K+ [cytosol] + 4 Na+ [extracellular] -> Ca2+ [extracellular] + K+ [extracellular] + 4 Na+ [cytosol]
   Genes: SLC24A1

2263. HMR_7632
   Ca2+ [cytosol] + 4 Na+ [extracellular] + NH3 [cytosol] -> Ca2+ [extracellular] + 4 Na+ [cytosol] + NH3 [extracellular]
   Genes: SLC24A1

2264. Na+/Ca2+-NH4+ Antiport (reversible) (NCNt_REV)
   Ca2+ [cytosol] + 4 Na+ [extracellular] + NH4+ [cytosol] -> Ca2+ [extracellular] + 4 Na+ [cytosol] + NH4+ [extracellular]
   Genes: SLC24A1

2265. (arm) (arm_HMR_7629)
   ATP + 2 Ca2+ + H2O -> pmet_HMR_7629  (cytosol)
   Genes: ATP2C1 or ATP2B4 or ATP2C2 or ATP2B1 or ATP2A2 or ATP2A1

2266. (No1) (HMR_7629No1)
   pmet_HMR_7629 [cytosol] + 2.1368e-06 prot_P98194 [extracellular] -> ADP [cytosol] + 2 Ca2+ [extracellular] + Pi [cytosol]
   Genes: ATP2C1

2267. (No2) (HMR_7629No2)
   pmet_HMR_7629 [cytosol] + 2.1368e-06 prot_P23634 [extracellular] -> ADP [cytosol] + 2 Ca2+ [extracellular] + Pi [cytosol]
   Genes: ATP2B4

2268. (No3) (HMR_7629No3)
   pmet_HMR_7629 [cytosol] + 2.1368e-06 prot_O75185 [extracellular] -> ADP [cytosol] + 2 Ca2+ [extracellular] + Pi [cytosol]
   Genes: ATP2C2

2269. (No4) (HMR_7629No4)
   pmet_HMR_7629 [cytosol] + 2.1368e-06 prot_P20020 [extracellular] -> ADP [cytosol] + 2 Ca2+ [extracellular] + Pi [cytosol]
   Genes: ATP2B1

2270. (No5) (HMR_7629No5)
   pmet_HMR_7629 [cytosol] + 2.1368e-06 prot_P16615 [extracellular] -> ADP [cytosol] + 2 Ca2+ [extracellular] + Pi [cytosol]
   Genes: ATP2A2

2271. (No6) (HMR_7629No6)
   pmet_HMR_7629 [cytosol] + 2.1368e-06 prot_O14983 [extracellular] -> ADP [cytosol] + 2 Ca2+ [extracellular] + Pi [cytosol]
   Genes: ATP2A1

2272. Ca ATPase (arm) (arm_CAATPS)
   ATP + Ca2+ + H2O -> pmet_CAATPS  (cytosol)
   Genes: ATP2B4 or ATP2B1

2273. Ca ATPase (No1) (CAATPSNo1)
   1.8643e-06 prot_P23634 [extracellular] + pmet_CAATPS [cytosol] -> ADP [cytosol] + Ca2+ [extracellular] + H+ [extracellular] + Pi [cytosol]
   Genes: ATP2B4

2274. Ca ATPase (No2) (CAATPSNo2)
   1.8643e-06 prot_P20020 [extracellular] + pmet_CAATPS [cytosol] -> ADP [cytosol] + Ca2+ [extracellular] + H+ [extracellular] + Pi [cytosol]
   Genes: ATP2B1

2275. HMR_7635
   3 adrenaline [cytosol] + 2 ATP [cytosol] + 2 H2O [cytosol] -> 2 ADP [cytosol] + 3 adrenaline [extracellular] + 2 Pi [cytosol]
   Genes: SLC18A2

2276. (reversible) (HMR_9192_REV)
   adrenaline [extracellular] -> adrenaline [cytosol]
   Genes: SLC29A4

2277. HMR_9192
   adrenaline [cytosol] -> adrenaline [extracellular]
   Genes: SLC29A4

2278. Adrenaline Secretion via Secretory Vesicle (ATP Driven) (ADRNLPVESSEC)
   adrenaline [cytosol] + ATP [cytosol] + H2O [cytosol] -> ADP [cytosol] + adrenaline [extracellular] + H+ [cytosol] + Pi [cytosol]
   Genes: SLC18A2